A KEGG organism pathway
Organism: Chryseobacterium sp. Y16C (Prokaryotes > Bacteria > Bacteroidota > Chryseobacterium)
Projected from a reference pathway through KEGG orthologs, so not all of it need apply to this organism.
Only part of this genome's gene assignments is listed here.

[Interactions and regulation (reference wiring, genes placed by orthology)]
* Cobamide coenzyme binds meaB.

[Genes]
* meaB (MKS83_16145): GTPase [K07588; EC 3.6.5.-]

The pathway described above: Cobalamin transport and metabolism - Chryseobacterium sp. Y16C
KEGG pathway chrt04980
Class: Organismal Systems > Digestive system
